AGORA 1.03 Geobacillus stearothermophilus ATCC 7953: Glycolysis/gluconeogenesis
Organism: Geobacillus stearothermophilus ATCC 7953
33 reactions and 41 genes.

1. 6-phospho-beta-glucosidase, EC 3.2.1.86
   H2O + Salicin 6-phosphate => 2-(Hydroxymethyl)phenol + D-Glucose 6-phosphate  (cytosol)
   Genes: g.241233.CDS.2736

2. alpha-D-Glucose 6-phosphate ketol-isomerase, EC 5.1.3.15, 5.3.1.9
   D-Glucose 6-phosphate <=> beta-D-glucose 6-phosphate  (cytosol)
   Genes: g.241233.CDS.2115

3. beta-D-Glucose 6-phosphate ketol-isomerase, EC 5.3.1.9
   beta-D-glucose 6-phosphate <=> D-Fructose 6-phosphate  (cytosol)
   Genes: g.241233.CDS.2115

4. Phosphofructokinase, EC 2.7.1.11
   ATP + D-Fructose 6-phosphate => ADP + D-Fructose 1,6-bisphosphate + H+  (cytosol)
   Genes: g.241233.CDS.343

5. Fructose-Bisphosphate Aldolase, EC 4.1.2.13
   D-Fructose 1,6-bisphosphate <=> Dihydroxyacetone phosphate + Glyceraldehyde 3-phosphate  (cytosol)
   Genes: g.241233.CDS.3001

6. Triose-Phosphate Isomerase, EC 5.3.1.1
   Dihydroxyacetone phosphate <=> Glyceraldehyde 3-phosphate  (cytosol)
   Genes: g.241233.CDS.1306

7. Glyceraldehyde-3-Phosphate Dehydrogenase, EC 1.2.1.12, 1.2.1.59
   Glyceraldehyde 3-phosphate + NAD+ + phosphate <=> 3-Phospho-D-glyceroyl phosphate + H+ + NADH  (cytosol)
   Genes: g.241233.CDS.1609

8. Acylphosphatase, EC 3.6.1.7
   3-Phospho-D-glyceroyl phosphate + H2O => 3-Phospho-D-glycerate + H+ + phosphate  (cytosol)
   Genes: g.241233.CDS.325

9. Phosphoglycerate Kinase, EC 2.7.2.3
   3-Phospho-D-glycerate + ATP <=> 3-Phospho-D-glyceroyl phosphate + ADP  (cytosol)
   Genes: g.241233.CDS.1532 or g.241233.CDS.2054

10. Diphosphoglyceromutase, EC 5.4.2.4
   3-Phospho-D-glyceroyl phosphate <=> 2,3-bisphosphonato-D-glycerate(5-) + H+  (cytosol)
   Genes: g.241233.CDS.596

11. D-Glyceraldehyde-3-phosphate:NADP+ oxidoreductase(phosphorylating)
   Glyceraldehyde 3-phosphate + NADP+ + phosphate <=> 3-Phospho-D-glyceroyl phosphate + H+ + NADPH  (cytosol)
   Genes: g.241233.CDS.862 or g.241233.CDS.404 or g.241233.CDS.617

12. Phosphoglycerate Mutase, EC 5.4.2.1, 5.4.2.11, 5.4.2.12
   D-Glycerate 2-phosphate <=> 3-Phospho-D-glycerate  (cytosol)
   Genes: g.241233.CDS.2439 or g.241233.CDS.1192

13. Fructose-Bisphosphatase, EC 3.1.3.11
   D-Fructose 1,6-bisphosphate + H2O => D-Fructose 6-phosphate + phosphate  (cytosol)
   Genes: g.241233.CDS.2927 or (g.241233.CDS.798 or g.241233.CDS.178)

14. Glucose-6-Phosphate Isomerase, EC 5.3.1.9
   D-Glucose 6-phosphate <=> D-Fructose 6-phosphate  (cytosol)
   Genes: g.241233.CDS.2115

15. Phosphoglucomutase, EC 5.4.2.2, 5.4.2.5, 5.4.2.8
   D-Glucose 1-phosphate <=> D-Glucose 6-phosphate  (cytosol)

16. Salicin 6 phosphate glucohydrolase
   H2O + Salicin 6-phosphate => 2-(Hydroxymethyl)phenol + beta-D-glucose 6-phosphate  (cytosol)
   Genes: g.241233.CDS.2736 or g.241233.CDS.2736

17. Arbutin 6-phosphate glucohydrolase, EC 3.2.1.86
   Arbutin 6-phosphate + H2O => D-Glucose 6-phosphate + Hydroquinone  (cytosol)
   Genes: g.241233.CDS.2736

18. Arbutin 6-phosphate glucohydrolase
   Arbutin 6-phosphate + H2O => beta-D-glucose 6-phosphate + Hydroquinone  (cytosol)
   Genes: g.241233.CDS.2736 or g.241233.CDS.2736

19. alcohol dehydrogenase (ethanol), EC 1.1.1.1, 1.1.1.71
   ethanol + NAD+ <=> acetaldehyde + H+ + NADH  (cytosol)
   Genes: (g.241233.CDS.2717 or g.241233.CDS.1021 or g.241233.CDS.1992 or g.241233.CDS.2901 or g.241233.CDS.32 or g.241233.CDS.2737) or (g.241233.CDS.2737 or g.241233.CDS.32 or g.241233.CDS.2717 or g.241233.CDS.1992 or g.241233.CDS.2901 or g.241233.CDS.1021)

20. Aldehyde Dehydrogenase (Acetaldehyde, NAD), EC 1.2.1.3, 1.2.1.5
   acetaldehyde + H2O + NAD+ => acetate + 2 H+ + NADH  (cytosol)
   Genes: g.241233.CDS.2333 or g.241233.CDS.754

21. 6-phospho-beta-glucosidase
   6-Phospho-beta-D-glucosyl-(1,4)-D-glucose + H2O => D-Glucose 6-phosphate + D-glucose  (cytosol)
   Genes: g.241233.CDS.2736 or g.241233.CDS.2736

22. Hexokinase (D-Glucose:ATP), EC 2.7.1.1, 2.7.1.2
   ATP + D-glucose => ADP + D-Glucose 6-phosphate + H+  (cytosol)
   Genes: g.241233.CDS.954

23. Enolase, EC 4.2.1.11
   D-Glycerate 2-phosphate <=> H2O + Phosphoenolpyruvate  (cytosol)
   Genes: g.241233.CDS.1042 or g.241233.CDS.1264

24. Pyruvate Kinase, EC 2.7.1.40
   ADP + H+ + Phosphoenolpyruvate => ATP + pyruvate  (cytosol)
   Genes: g.241233.CDS.1485 or g.241233.CDS.713

25. L-Lactate Dehydrogenase, EC 1.1.1.27
   (S)-lactate + NAD+ <=> H+ + NADH + pyruvate  (cytosol)
   Genes: g.241233.CDS.2646 or g.241233.CDS.2646

26. pyruvate dehydrogenase (lipoamide), EC 1.2.4.1
   H+ + lipoamide + pyruvate => S-Acetyldihydrolipoamide + CO2  (cytosol)

27. pyruvate dehydrogenase (dihydrolipoamide) reversible, EC 2.3.1.12, 2.3.1.168
   S-Acetyldihydrolipoamide + CoA <=> Acetyl-CoA + dihydrolipoamide  (cytosol)
   Genes: g.241233.CDS.2027

28. pyruvate dehydrogenase (dihydrolipoamide dehydrogenase)
   dihydrolipoamide + NAD+ => H+ + lipoamide + NADH  (cytosol)
   Genes: g.241233.CDS.2509 or g.241233.CDS.2795

29. fructose-1-phosphate kinase, EC 2.7.1.56
   ATP + D-Fructose 1-phosphate => ADP + D-Fructose 1,6-bisphosphate + H+  (cytosol)
   Genes: (g.241233.CDS.2420 and unknown gene) or g.241233.CDS.460

30. glucose-1-phosphate adenylyltransferase, EC 2.7.7.27
   ATP + D-Glucose 1-phosphate + H+ => ADP alpha-D-glucoside(2-) + Diphosphate  (cytosol)
   Genes: unknown gene and (g.241233.CDS.1289 or g.241233.CDS.1439 or g.241233.CDS.1598)

31. ATPD-glucose 6-phosphotransferase
   ATP + beta D-glucose => ADP + beta-D-glucose 6-phosphate + H+  (cytosol)
   Genes: g.241233.CDS.954

32. Phosphoenolpyruvate Carboxykinase (GTP)
   GTP + Oxaloacetate => CO2 + GDP + Phosphoenolpyruvate  (cytosol)
   Genes: g.241233.CDS.1051

33. Phosphofructokinase, EC 2.7.1.11, 2.7.1.144, 2.7.1.56
   ATP + D-Tagatose 6-phosphate => ADP + H+ + D-Tagatose 1,6-biphosphate  (cytosol)
   Genes: (unknown gene and g.241233.CDS.2420) or g.241233.CDS.343 or g.241233.CDS.460

Genes: g.241233.CDS.2736, g.241233.CDS.325, g.241233.CDS.2717, g.241233.CDS.1021, g.241233.CDS.1992, g.241233.CDS.2901, g.241233.CDS.32, g.241233.CDS.2737, g.241233.CDS.2333, g.241233.CDS.754, g.241233.CDS.596, g.241233.CDS.1042, g.241233.CDS.1264, g.241233.CDS.3001, g.241233.CDS.2927, g.241233.CDS.798, g.241233.CDS.178, g.241233.CDS.2420, g.241233.CDS.460, g.241233.CDS.2115, g.241233.CDS.1609, g.241233.CDS.862, g.241233.CDS.404, g.241233.CDS.617, g.241233.CDS.1289, g.241233.CDS.1439, g.241233.CDS.1598, g.241233.CDS.954, g.241233.CDS.2646, g.241233.CDS.2027, g.241233.CDS.2509, g.241233.CDS.2795, g.241233.CDS.1051, g.241233.CDS.343, g.241233.CDS.1532, g.241233.CDS.2054, g.241233.CDS.2439, g.241233.CDS.1192, g.241233.CDS.1485, g.241233.CDS.713, g.241233.CDS.1306